Organism: Bos taurus
Category: Metabolite Pathway / Metabolic
Propagated by homology from SMP0017755

Reactions among these elements
1. Dihydroxyacetone phosphate + NADH => Glycerol 3-phosphate + NAD; enzyme: Glycerol-3-phosphate dehydrogenase [NAD(+)], cytoplasmic (GPD1)
2. LysoPA(16:0/0:0) + Tetracosanoyl-CoA   => Coenzyme A + PA(16:0/24:0); enzyme: 1-Acyl-sn-glycerol-3-phosphate acyltransferase (AGPAT1)
3. PA(16:0/24:0) + Water => DG(16:0/24:0/0:0) + Phosphate; enzyme: Phosphatidate phosphatase
4. DG(16:0/24:0/0:0) + Docosadienoyl-CoA => TG(16:0/24:0/22:2(13Z,16Z)) + Coenzyme A; enzyme: Diacylglycerol O-acyltransferase

Proteins
Glycerol-3-phosphate dehydrogenase [NAD(+)], cytoplasmic (GPD1, Q5EA88)

Metabolites
Coenzyme A; DG(16:0/24:0/0:0); Dihydroxyacetone phosphate; Docosadienoyl-CoA; Glycerol 3-phosphate; Hydrogen Ion; LysoPA(16:0/0:0); NAD; NADH; PA(16:0/24:0); Phosphate; Tetracosanoyl-CoA  ; TG(16:0/24:0/22:2(13Z,16Z)); Water

Description
A triglyceride (TG, triacylglycerol, TAG, or triacylglyceride) is an ester derived from glycerol and three fatty acids. Triglycerides are the main constituents of body fat in humans and other animals, as well as vegetable fat. They are also present in the blood to enable the bidirectional transference of adipose fat and blood glucose from the liver, and are a major component of human skin oils. (Wikipedia) De novo biosynthesis of triglycerides is also known as the phosphatidic acid pathway, and it is mainly associated with the liver and adipose tissue. All membrane-localized enzymes are coloured dark green in the image. First, dihydroxyacetone phosphate (or glycerone phosphate) from glycolysis is used by the cytosolic enzyme glycerol-3-phosphate dehydrogenase [NAD(+)] to synthesize sn-glycerol 3-phosphate. Second, the mitochondrial outer membrane enzyme glycerol-3-phosphate acyltransferase esterifies an acyl-group to the sn-1 position of sn-glycerol 3-phosphate to form 1-acyl-sn-glycerol 3-phosphate (lysophosphatidic acid or LPA). The next three steps are localized to the endoplasmic reticulum membrane. The enzyme 1-acyl-sn-glycerol-3-phosphate acyltransferase converts LPA into phosphatidic acid (1,2-diacyl-sn-glycerol 3-phosphate) by esterifying an acyl-group to the sn-2 position of the glycerol backbone. Next, magnesium-dependent phosphatidate phosphatase catalyzes the conversion of phosphatidic acid into diacylglycerol. Last, the enzyme diacylglycerol O-acyltransferase synthesizes triacylglycerol from diacylglycerol and a fatty acyl-CoA.

References
PMID 16305752, PMID 16276094, PMID 11860120, PMID 19393038, PMID 11827942, PMID 12077321

Pathway: De Novo Triacylglycerol Biosynthesis TG(16:0/24:0/22:2(13Z,16Z)) (SMP0151880)